Valine, leucine and isoleucine biosynthesis in an organism or community that the file does not name
Subsystem of Model Exported from COBRA Toolbox (emilpaulitz/PCM), a genome-scale metabolic model of an organism or community that the file does not name. It holds 20 reactions and 15 genes.

- alpha-Ketoglutarate, 2-Oxoglutarate + L-Leucine ⇌ Glutamate + 4-Methyl-2-oxopentanoate in the chloroplast. L-Leucine:2-oxoglutarate aminotransferase (EC 2.6.1.42), no gene assigned.
- alpha-Ketoglutarate, 2-Oxoglutarate + L-Valine ⇌ Glutamate + 3-Methyl-2-oxobutanoate in the chloroplast. L-Valine:2-oxoglutarate aminotransferase (EC 2.6.1.42), no gene assigned.
- H2O, water + [FA0705] CoA 2:0 [Acetyl coenzyme A] + 3-Methyl-2-oxobutanoate → Coenzyme A + H+, proton + alpha-Isopropylmalate in the chloroplast. acetyl-CoA:3-methyl-2-oxobutanoate C-acetyltransferase (thioester-hydrolysing, carboxymethyl-forming); (EC 2.3.3.13), encoded by HYC85_012279 or HYC85_012280 or HYC85_019695.
- 2 Pyruvate + H+, proton → CO2, carbon dioxide + 2-Acetolactate in the chloroplast. pyruvate:pyruvate acetaldehydetransferase (decarboxylating); (EC 2.2.1.6), encoded by HYC85_029129.
- ThPP, Thiamine pyrophosphate + 2-Acetolactate ⇌ Pyruvate + 2-(alpha-Hydroxyethyl)thiamine diphosphate in the chloroplast. (S)-2-Acetolactate pyruvate-lyase (carboxylating) (EC 2.2.1.6), encoded by HYC85_029129.
- Pyruvate + 2 H+, proton + 2-Oxobutanoate → CO2, carbon dioxide + (S)-2-Aceto-2-hydroxybutanoate in the chloroplast. pyruvate:2-oxobutanoate acetaldehydetransferase (decarboxylating) (EC 2.2.1.6), encoded by HYC85_029129.
- (S)-2-Aceto-2-hydroxybutanoate ⇌ (R)-3-Hydroxy-3-methyl-2-oxopentanoate in the chloroplast. (S)-2-Aceto-2-hydroxybutanoate:NADP+ oxidoreductase (isomerizing) (EC 1.1.1.86), encoded by HYC85_014202 or lcl_JACBKZ010000006.1_prot_KAF5948245.1_1089.
- Nicotinamide adenine dinucleotide phosphate + (R)-2,3-Dihydroxy-3-methylpentanoate ⇌ Nicotinamide adenine dinucleotide phosphate - reduced + H+, proton + (R)-3-Hydroxy-3-methyl-2-oxopentanoate in the chloroplast. (R)-2,3-Dihydroxy-3-methylpentanoate:NADP+ oxidoreductase (isomerizing) (EC 1.1.1.86), encoded by HYC85_014202 or lcl_JACBKZ010000006.1_prot_KAF5948245.1_1089.
- 2 H+, proton + alpha-Isopropylmalate ⇌ H2O, water + 2-Isopropylmaleate in the chloroplast. 2-Isopropylmalate hydro-lyase (EC 4.2.1.33), encoded by lcl_JACBKZ010000013.1_prot_KAF5935596.1_911 and At4g13430.
- 2 H+, proton + (2R,3S)-3-Isopropylmalate ⇌ H2O, water + 2-Isopropylmaleate in the chloroplast. 3-Isopropylmalate hydro-lyase (EC 4.2.1.33), encoded by lcl_JACBKZ010000013.1_prot_KAF5935596.1_911 and At4g13430.
- (R)-2,3-dihydroxy-3-methylbutanoate ⇌ H2O, water + 3-Methyl-2-oxobutanoate in the chloroplast. (R)-2,3-Dihydroxy-3-methylbutanoate hydro-lyase (EC 4.2.1.9), encoded by HYC85_003227.
- H2O, water + 2-Methylmaleate → D-erythro-3-Methylmalate in the chloroplast. 2-methylmaleate hydratase; (EC 4.2.1.35), encoded by lcl_JACBKZ010000005.1_prot_KAF5950697.1_1461. Evidence and GPR from Uniprot or BRENDA
- Nicotinamide adenine dinucleotide - reduced + CO2, carbon dioxide + 2 H+, proton + 2-Oxobutanoate ⇌ Nicotinamide adenine dinucleotide + D-erythro-3-Methylmalate in the chloroplast. (2R,3S)-3-methylmalate:NAD+ oxidoreductase (EC 1.1.1.85), encoded by HYC85_004405 or HYC85_028430 or lcl_JACBKZ010000002.1_prot_KAF5957180.1_972 or lcl_JACBKZ010000014.1_prot_KAF5932259.1_766.
- H2O, water + Pyruvate + [FA0705] CoA 2:0 [Acetyl coenzyme A] + H+, proton → Coenzyme A + (R)-2-Methylmalate in the chloroplast. rxn05109 (EC 2.3.3.21), encoded by unknown gene. Evidence and GPR from Uniprot or BRENDA
- (R)-2-Methylmalate → H2O, water + 2-Methylmaleate in the chloroplast. (R)-2-methylmalate hydro-lyase (2-methylmaleate-forming) (EC 4.2.1.35), encoded by lcl_JACBKZ010000005.1_prot_KAF5950697.1_1461. Evidence and GPR from Uniprot or BRENDA
- Nicotinamide adenine dinucleotide + H+, proton + (2R,3S)-3-Isopropylmalate → Nicotinamide adenine dinucleotide - reduced + (2S)-2-Isopropyl-3-oxosuccinate in the chloroplast. (2R,3S)-3-isopropylmalate:NAD+ oxidoreductase (EC 1.1.1.85), encoded by HYC85_004405 or HYC85_028430.
- (2S)-2-Isopropyl-3-oxosuccinate → CO2, carbon dioxide + H+, proton + 4-Methyl-2-oxopentanoate in the chloroplast. 2-Oxo-4-methyl-3-carboxypentanoate decarboxylation (EC 1.1.1.85), encoded by HYC85_004405 or HYC85_028430.
- Nicotinamide adenine dinucleotide phosphate + (R)-2,3-dihydroxy-3-methylbutanoate ⇌ Nicotinamide adenine dinucleotide phosphate - reduced + H+, proton + 3-Hydroxy-3-methyl-2-oxobutanoic acid in the chloroplast. (R)-2,3-Dihydroxy-3-methylbutanoate:NADP+ oxidoreductase (isomerizing) (EC 1.1.1.86), encoded by HYC85_014202 or lcl_JACBKZ010000006.1_prot_KAF5948245.1_1089.
- Pyruvate + ThPP, Thiamine pyrophosphate + H+, proton → CO2, carbon dioxide + 2-(alpha-Hydroxyethyl)thiamine diphosphate in the chloroplast. AL synthase (EC 2.2.1.6, 1.2.4.1), encoded by HYC85_016392 or HYC85_029129. KEGG R00014.
- (R)-2,3-Dihydroxy-3-methylpentanoate → H2O, water + (S)-3-Methyl-2-oxopentanoic acid in the chloroplast. (R)-2,3-Dihydroxy-3-methylpentanoate hydro-lyase (EC 4.2.1.9), encoded by HYC85_003227.